Glycolysis/Gluconeogenesis in an organism or community that the file does not name
Subsystem of iEco1345_Sakai (laurashub/BMI206IndividualProject), a genome-scale metabolic model of an organism or community that the file does not name. It holds 22 reactions and 34 genes.

- D-Glycerate 2-phosphate <-> H2O + Phosphoenolpyruvate in the cytosol. enolase (EC 4.2.1.11), encoded by ECs3639.
- ADP + H+ + Phosphoenolpyruvate -> ATP + Pyruvate in the cytosol. pyruvate kinase (EC 2.7.1.40), encoded by (ECs2564) or (ECs2383).
- CoA + NAD+ + Pyruvate -> Acetyl-CoA + CO2 + NADH in the cytosol. pyruvate dehydrogenase, encoded by ECs0118 and ECs0119 and ECs0120.
- ATP + H2O + Pyruvate -> AMP + 2 H+ + Phosphoenolpyruvate + Phosphate in the cytosol. phosphoenolpyruvate synthase (EC 2.7.9.2), encoded by ECs4887.
- D-Glucose 1-phosphate + H2O -> D-Glucose + Phosphate in the periplasm. Glucose-1-phosphatase (EC 3.1.3.10), encoded by (ECs1158) or (ECs4808) or (ECs4632).
- D-Glycerate 2-phosphate <-> 3-Phospho-D-glycerate in the cytosol. phosphoglycerate mutase (EC 5.4.2.1), encoded by (ECs4490) or (ECs5353) or (ECs0783).
- 3-Phospho-D-glycerate + ATP <-> 3-Phospho-D-glyceroyl phosphate + ADP in the cytosol. phosphoglycerate kinase (EC 2.7.2.3), encoded by ECs3797.
- Glyceraldehyde 3-phosphate + NAD+ + Phosphate <-> 3-Phospho-D-glyceroyl phosphate + H+ + NADH in the cytosol. glyceraldehyde-3-phosphate dehydrogenase (EC 1.2.1.12), encoded by ECs5008.
- D-Fructose 6-phosphate <-> Dihydroxyacetone + Glyceraldehyde 3-phosphate in the cytosol. fructose 6-phosphate aldolase, encoded by (ECs0903) or (ECs4875).
- D-Fructose 1,6-bisphosphate <-> Dihydroxyacetone phosphate + Glyceraldehyde 3-phosphate in the cytosol. fructose-bisphosphate aldolase (EC 4.1.2.13), encoded by (ECs2900) or (ECs3796) or (ECs2482).
- Dihydroxyacetone phosphate <-> Glyceraldehyde 3-phosphate in the cytosol. triose-phosphate isomerase (EC 5.3.1.1), encoded by ECs4844.
- D-Fructose 1,6-bisphosphate + H2O -> D-Fructose 6-phosphate + Phosphate in the cytosol. fructose-bisphosphatase (EC 3.1.3.11), encoded by (ECs5209) or (ECs4850) or (ECs0794).
- ATP + D-Fructose 6-phosphate -> ADP + D-Fructose 1,6-bisphosphate + H+ in the cytosol. phosphofructokinase (EC 2.7.1.11), encoded by (ECs4841) or (ECs2429).
- D-Glucose 6-phosphate <-> D-Fructose 6-phosphate in the cytosol. glucose-6-phosphate isomerase (EC 5.3.1.9), encoded by ECs5008.
- D-Glucose 6-phosphate + H2O -> D-Glucose + Phosphate in the cytosol. glucose-6-phosphate phosphatase (EC 3.1.3.9), encoded by ECs4425.
- ATP + D-Glucose -> ADP + D-Glucose 6-phosphate + H+ in the cytosol. hexokinase (D-glucose:ATP) (EC 2.7.1.1), encoded by ECs3268.
- glycogen -> branching glycogen in the cytosol. 1,4-alpha-glucan branching enzyme (glycogen -> bglycogen) (EC 2.4.1.18), encoded by ECs4277.
- branching glycogen + Phosphate -> D-Glucose 1-phosphate in the cytosol. glycogen phosphorylase (EC 2.4.1.1), encoded by (ECs4273) or (ECs4259).
- ATP + D-Glucose 1-phosphate + H+ -> ADPglucose + Diphosphate in the cytosol. glucose-1-phosphate adenylyltransferase (EC 2.7.7.27), encoded by ECs4275.
- ADPglucose -> ADP + glycogen + H+ in the cytosol. glycogen synthase (ADPGlc) (EC 2.4.1.21), encoded by ECs4274.
- glycogen + Phosphate -> D-Glucose 1-phosphate in the cytosol. glycogen phosphorylase (EC 2.4.1.1), encoded by (ECs4273) or (ECs4259).
- branching glycogen -> glycogen in the cytosol. glycogen debranching enzyme (bglycogen -> glycogen), encoded by ECs4276.